Peptidoglycan biosynthesis in Bacillus vallismortis
Subsystem of 72361.9 (emmamglass/ProbioticsAndWomensHealth), a genome-scale metabolic model of Bacillus vallismortis. It holds 8 reactions and 11 genes.
The model file names no subsystems; reactions are grouped by the subsystem or pathway that their identifiers have in BiGG, VMH, KEGG or MetaCyc, so a group may be only a fragment of its pathway.
The model names genes by KEGG entries, such as bst:GYO_4017. These are probably homologs, not this organism's own genes.

reaction | equation | compartment | EC | gene rule | PMID
Undecaprenyl-diphosphate phosphohydrolase | Bactoprenyl diphosphate + H2O => Phosphate + 2 H+ + Undecaprenylphosphate | cytosol | 3.6.1.27 | bst:GYO_4017 or bss:BSUW23_15125 or spos:DV702_12480 | -
Udpmurac(Oyl-L-Ala-D-Gamma-Glu-L-Lys-D-Ala-D-Ala):Undecaprenyl-Phosphate Phospho-N-Acetylmuramoyl-Pentapeptide-Transferase | Undecaprenylphosphate + UDPMurAc(oyl-L-Ala-D-gamma-Glu-L-Lys-D-Ala-D-Ala) <=> MurAc(oyl-L-Ala-D-gamma-Glu-L-Lys-D-Ala-D-Ala)-diphospho- undecaprenol + UMP | cytosol | 2.7.8.13 | bst:GYO_1865 | -
Udp-N-Acetylmuramoyl-L-Alanyl-Gamma-D-Glutamyl-Meso-2,6-Diaminopimeloyl-D-Alanyl-D-Alanine:Undecaprenyl-Phosphate Phospho-N-Acetylmuramoyl-Pentapeptide-Transferase | UDP-N-acetylmuramoyl-L-alanyl-D-glutamyl-6-carboxy-L-lysyl-D-alanyl- D-alanine + Undecaprenylphosphate <=> Undecaprenyl-diphospho-N-acetylmuramoyl-L-alanyl-D-glutamyl-meso-2-6-diaminopimeloyl-D-alanyl-D-alanine + UMP | cytosol | 2.7.8.13 | bst:GYO_1865 | -
Udp-N-Acetyl-D-Glucosamine:Undecaprenyl-Diphospho-N-Acetylmuramoyl-L-Alanyl-Gamma-D-Glutamyl-Meso-2,6-Diaminopimeloyl-D-Alanyl-D-Alanine 4-Beta-N-Acetylglucosaminlytransferase | Undecaprenyl-diphospho-N-acetylmuramoyl-L-alanyl-D-glutamyl-meso-2-6-diaminopimeloyl-D-alanyl-D-alanine + UDP-N-acetylglucosamine <=> Undecaprenyl-diphospho-N-acetylmuramoyl--N-acetylglucosamine-L-ala-D-glu-meso-2-6-diaminopimeloyl-D-ala-D-ala + UDP | cytosol | 2.4.1.227 | bso:BSNT_08033 or lxy:O159_16300 | -
Udp-N-Acetyl-D-Glucosamine:N-Acetyl-Alpha-D-Muramyl(Oyl-L-Ala-Gamma-D-Glu-L-Lys-D-Ala-D-Ala)-Diphosphoundecaprenol 4-Beta-N-Acetylglucosaminlytransferase | UDP-N-acetylglucosamine + MurAc(oyl-L-Ala-D-gamma-Glu-L-Lys-D-Ala-D-Ala)-diphospho- undecaprenol <=> Undecaprenyl-diphospho-N-acetylmuramoyl-(N-acetylglucosamine)-L-alanyl-gamma-D-glutamyl-L-lysyl-D-alanyl-D-alanine + UDP | cytosol | 2.4.1.227 | bso:BSNT_08033 or lxy:O159_16300 | -
Udp-N-Acetylmuramoyl-L-Alanyl-D-Glutamyl-L-Lysine:Alanyl-D-Alanine Ligase (Adp-Forming) | UDP-N-acetylmuramoyl-L-alanyl-D-glutamyl-L-lysine + ATP + Ala-Ala <=> UDP-N-acetylmuramoyl-L-alanyl-D-glutamyl-L-lysyl-D-alanyl-D-alanine + ADP + Phosphate + H+ | cytosol | 6.3.2.10 | psyo:PB01_01875 or bso:BSNT_06802 or slac:SKTS_14590 or halk:CUU95_12670 or dsf:UWK_01734 | -
UDP-N-acetylmuramoyl-L-alanyl-D-glutamate:L-lysine ligase | ATP + L-Lysine + UDP-N-acetylmuramoyl-L-alanyl-D-glutamate => UDP-N-acetylmuramoyl-L-alanyl-gamma-D-glutamyl-L-lysine + ADP + Phosphate + H+ | cytosol | 6.3.2.7 | - | -
UDP-N-acetylmuramoyl-L-alanyl-D-glutamyl-L-lysine:alanyl-D-alanine | UDP-N-acetylmuramoyl-L-alanyl-gamma-D-glutamyl-L-lysine + ATP + Ala-Ala => UDPMurAc(oyl-L-Ala-D-gamma-Glu-L-Lys-D-Ala-D-Ala) + ADP + Phosphate + H+ | cytosol | 6.3.2.10 | - | -

Genes: bst:GYO_1865, bst:GYO_4017, bss:BSUW23_15125, spos:DV702_12480, psyo:PB01_01875, bso:BSNT_06802, slac:SKTS_14590, halk:CUU95_12670, dsf:UWK_01734, bso:BSNT_08033, lxy:O159_16300